filtered-Reactions.tbl (DriesClose/Validation-PaRMMoSaHN): sterculate biosynthesis
Organism: an organism or community that the file does not name
5 reactions and 1 gene.

reaction | equation | compartment | EC | gene rule | PMID
rxn06373_c0: S-Adenosyl-L-methionine:unsaturated-phospholipid methyltransferase (cyclizing) | S-Adenosyl-L-methionine + Phospholipid olefinic fatty acid -> H+ + S-Adenosyl-homocysteine + Phospholipid cyclopropane fatty acid | cytosol | 2.1.1.79 | KMAKEL_11230 | -
rxn08206_c0: cyclopropane fatty acid synthase (Phosphatidylethanolamine, n-C16:0) | 2 S-Adenosyl-L-methionine + phosphatidylethanolamine dihexadec-9enoyl -> 3 H+ + 2 S-Adenosyl-homocysteine + cyclopropane phosphatidylethanolamine dihexadec-9,10-cyclo-anoyl | cytosol | 2.1.1.79 | KMAKEL_11230 | -
rxn08207_c0: cyclopropane fatty acid synthase (Phosphatidylglycerol, n-C16:0) | 2 S-Adenosyl-L-methionine + Phosphatidylglycerol dihexadec-9-enoyl -> 2 H+ + 2 S-Adenosyl-homocysteine + cyclopropane phosphatidylglycerol dihexadec-9,10-cyclo-anoyl | cytosol | 2.1.1.79 | KMAKEL_11230 | -
rxn08208_c0: cyclopropane fatty acid synthase (Phosphatidylethanolamine, n-C18:0) | 2 S-Adenosyl-L-methionine + phosphatidylethanolamine dioctadec-11-enoyl -> 3 H+ + 2 S-Adenosyl-homocysteine + cyclopropane phosphatidylethanolamine dioctadec-11,12-cyclo-anoyl | cytosol | 2.1.1.79 | KMAKEL_11230 | -
rxn08209_c0: cyclopropane fatty acid synthase (Phosphatidylglycerol, n-C18:0) | 2 S-Adenosyl-L-methionine + Phosphatidylglycerol dioctadec-11-enoyl -> 2 H+ + 2 S-Adenosyl-homocysteine + cyclopropane phosphatidylglycerol dioctadec-11,12-cyclo-anoyl | cytosol | 2.1.1.79 | KMAKEL_11230 | -